Thiamine metabolism - Vreelandella neptunia MSP3
KEGG pathway half00730
Organism: Vreelandella neptunia MSP3 (Prokaryotes > Bacteria > other Gammaproteobacteria > Vreelandella)
The steps and any description are KEGG's general ones. This genome's genes are matched to them by orthology.
Only part of this genome's gene assignments is listed here.
Class: Metabolism > Metabolism of cofactors and vitamins

## Thiamine salvage pathway, HMP/HET => TMP (module M00899, complete in this genome)
1. 5-(2-Hydroxyethyl)-4-methylthiazole => 4-Methyl-5-(2-phosphooxyethyl)thiazole. ATP + 5-(2-Hydroxyethyl)-4-methylthiazole <=> ADP + 4-Methyl-5-(2-phosphooxyethyl)thiazole (R04448, EC 2.7.1.50). Catalysed by hydroxyethylthiazole kinase: thiM (QEN58_00945).
2. New starting compound: 4-Amino-5-hydroxymethyl-2-methylpyrimidine => 4-Amino-2-methyl-5-(phosphooxymethyl)pyrimidine. Reaction R03471.
3. 4-Amino-2-methyl-5-(phosphooxymethyl)pyrimidine => 4-Amino-5-hydroxymethyl-2-methylpyrimidine diphosphate. Reaction R04509.
4. 4-Amino-5-hydroxymethyl-2-methylpyrimidine diphosphate + 4-Methyl-5-(2-phosphooxyethyl)thiazole => Thiamin monophosphate. 4-Amino-5-hydroxymethyl-2-methylpyrimidine diphosphate + 4-Methyl-5-(2-phosphooxyethyl)thiazole <=> Diphosphate + Thiamin monophosphate (R03223, EC 2.5.1.3). Catalysed by thiamine-phosphate pyrophosphorylase: thiE (QEN58_00940).

## Thiamine biosynthesis, archaea, AIR (+ NAD+) => TMP/TPP (module M00896, partly present)
1. Glycine + NAD+ => ADP-5-ethyl-4-methylthiazole-2-carboxylate. Reaction R12026.
2. ADP-5-ethyl-4-methylthiazole-2-carboxylate => 2-(2-Carboxy-4-methylthiazol-5-yl)ethyl phosphate. Reaction R10711.
3. New starting compound: Aminoimidazole ribotide => 4-Amino-2-methyl-5-(phosphooxymethyl)pyrimidine. Aminoimidazole ribotide + S-Adenosyl-L-methionine <=> 4-Amino-2-methyl-5-(phosphooxymethyl)pyrimidine + 5'-Deoxyadenosine + L-Methionine + Formate + CO (R03472, EC 4.1.99.17). Catalysed by phosphomethylpyrimidine synthase: thiC (QEN58_04810).
4. 4-Amino-2-methyl-5-(phosphooxymethyl)pyrimidine => 4-Amino-5-hydroxymethyl-2-methylpyrimidine diphosphate. Reaction R04509.
5. 4-Amino-5-hydroxymethyl-2-methylpyrimidine diphosphate + 2-(2-Carboxy-4-methylthiazol-5-yl)ethyl phosphate => Thiamin monophosphate. 4-Amino-5-hydroxymethyl-2-methylpyrimidine diphosphate + 2-(2-Carboxy-4-methylthiazol-5-yl)ethyl phosphate <=> Thiamin monophosphate + Diphosphate + CO2 (R10712, EC 2.5.1.3). Catalysed by thiamine-phosphate pyrophosphorylase: thiE.
6. Thiamin monophosphate => Thiamin diphosphate. ATP + Thiamin monophosphate <=> ADP + Thiamin diphosphate (R00617, EC 2.7.4.16). Catalysed by thiamine-monophosphate kinase: thiL (QEN58_06250).

## Further reactions
- Glycine => Iminoglycine. Glycine + Oxygen <=> Iminoglycine + Hydrogen peroxide (R07463, EC 1.4.3.19). Catalysed by glycine oxidase: thiO (QEN58_16095).
- Thiamin monophosphate => Thiamine. Thiamin monophosphate + H2O <=> Thiamine + Orthophosphate (R02135, EC 3.1.3.100). Catalysed by ribosome biogenesis GTPase / thiamine phosphate phosphatase: rsgA (QEN58_06950).
- Thiamin diphosphate => Thiamin monophosphate. Thiamin diphosphate + H2O <=> Thiamin monophosphate + Orthophosphate (R00615, EC 3.6.1.-). Catalysed by ribosome biogenesis GTPase / thiamine phosphate phosphatase: rsgA.
- Thiamin diphosphate => Thiamin triphosphate. Thiamin diphosphate + ADP <=> Thiamin triphosphate + AMP (R11319, EC 2.7.4.3). Catalysed by adenylate kinase: adk (QEN58_15330).
- Thiamine => 4-Amino-5-hydroxymethyl-2-methylpyrimidine + 5-(2-Hydroxyethyl)-4-methylthiazole. Thiamine + H2O <=> 4-Amino-5-hydroxymethyl-2-methylpyrimidine + 5-(2-Hydroxyethyl)-4-methylthiazole + H+ (R02133, EC 3.5.99.2). Catalysed by thiaminase (transcriptional activator TenA): tenA (QEN58_04815).
- 4-Amino-5-aminomethyl-2-methylpyrimidine => 4-Amino-5-hydroxymethyl-2-methylpyrimidine. 4-Amino-5-aminomethyl-2-methylpyrimidine + H2O <=> 4-Amino-5-hydroxymethyl-2-methylpyrimidine + Ammonia (R09993, EC 3.5.99.2). Catalysed by thiaminase (transcriptional activator TenA): tenA.
- D-Glyceraldehyde 3-phosphate + Pyruvate => 1-Deoxy-D-xylulose 5-phosphate. Pyruvate + D-Glyceraldehyde 3-phosphate <=> 1-Deoxy-D-xylulose 5-phosphate + CO2 (R05636, EC 2.2.1.7). Catalysed by 1-deoxy-D-xylulose-5-phosphate synthase: dxs (QEN58_18360).

## Modules complete in this genome
- Thiamine salvage pathway, HMP/HET => TMP (M00899)
